Path2Models BMID000000140556: Terpenoid backbone biosynthesis
Organism: Thermus thermophilus (strain HB27 / ATCC BAA-163 / DSM 7039)
18 reactions and 25 genes.
The model assigns no subsystems; reactions are grouped by the KEGG pathway of their KEGG reaction, so a group may be only a fragment of its pathway. Arrows are two-way because the pipeline did not curate directions.

- CoA + acetoacetyl-CoA(4-) <=> 2 acetyl-CoA(4-) in the intracellular. Acetyl-CoA:acetyl-CoA C-acetyltransferase (EC 2.3.1.16, 2.3.1.9), encoded by TTC0191 or TTC0330.
- H(+) + pyruvate + D-glyceraldehyde 3-phosphate <=> CO(2) + 1-deoxy-D-xylulose 5-phosphate(2-) in the intracellular. 1-Deoxy-D-xylulose-5-phosphate pyruvate-lyase (carboxylating) (EC 2.2.1.7), encoded by TTC1614 or MetaCyc_GCAT_1640_MONOMER.
- H(+) + NADPH + 1-deoxy-D-xylulose 5-phosphate(2-) <=> 2-C-methyl-D-erythritol 4-phosphate(2-) + NADP(+) in the intracellular. 1-Deoxy-D-xylulose-5-phosphate isomeroreductase (EC 1.1.1.267), encoded by TTC0504 or MetaCyc_GCAT_515_MONOMER.
- H(+) + diphosphate(3-) + 4-CDP-2-C-methyl-D-erythritol(2-) <=> H(+) + 2-C-methyl-D-erythritol 4-phosphate(2-) + CTP(3-) in the intracellular. CTP: 2-C-Methyl-D-erythritol 4-phosphate cytidylyltransferase (EC 2.7.7.60), encoded by TTC1815 or MetaCyc_GCAT_1853_MONOMER.
- Dimethylallyl diphosphate + H2O + NADP(+) <=> H(+) + NADPH + 1-hydroxy-2-methyl-2-(E)-butenyl 4-diphosphate in the intracellular. dimethyallyl diphosphate:NADP+ oxidoreductase (EC 1.17.1.2), encoded by TTC1983 or MetaCyc_GCAT_2027_MONOMER.
- H(+) + 2-C-methyl-D-erythritol 2,4-cyclic diphosphate(2-) + 2 reduced ferredoxin <=> 2 oxidized ferredoxin + H2O + 1-hydroxy-2-methyl-2-(E)-butenyl 4-diphosphate in the intracellular. (E)-4-hydroxy-3-methylbut-2-en-1-yl-diphosphate:oxidized ferredoxin oxidoreductase (hydrating) (EC 1.17.7.1), encoded by TTC1677 or MetaCyc_GCAT_1710_MONOMER.
- Dimethylallyl diphosphate + H2O + NAD(+) <=> H(+) + NADH(2-) + 1-hydroxy-2-methyl-2-(E)-butenyl 4-diphosphate in the intracellular. R08210 (EC 1.17.1.2), encoded by TTC1983.
- H2O + NADP(+) + Isopentenyl diphosphate <=> H(+) + NADPH + 1-hydroxy-2-methyl-2-(E)-butenyl 4-diphosphate in the intracellular. isopentenyl-diphosphate:NAD(P)+ oxidoreductase (EC 1.17.1.2), encoded by TTC1983 or MetaCyc_GCAT_2027_MONOMER.
- H2O + NAD(+) + Isopentenyl diphosphate <=> H(+) + NADH(2-) + 1-hydroxy-2-methyl-2-(E)-butenyl 4-diphosphate in the intracellular. isopentenyl-diphosphate:NAD+ oxidoreductase (EC 1.17.1.2), encoded by TTC1983.
- H(+) + 4-CDP-2-C-methyl-D-erythritol 2-phosphate + ADP <=> 4-CDP-2-C-methyl-D-erythritol(2-) + ATP in the intracellular. ATP:4-(Cytidine 5'-diphospho)-2-C-methyl-D-erythritol 2-phosphotransferase (EC 2.7.1.148), encoded by TTC1816 or MetaCyc_GCAT_1854_MONOMER.
- 4-CDP-2-C-methyl-D-erythritol 2-phosphate <=> 2-C-methyl-D-erythritol 2,4-cyclic diphosphate(2-) + CMP in the intracellular. 2-Phospho-4-(cytidine 5'-diphospho)-2-C-methyl-D-erythritol CMP-lyase (cyclizing) (EC 4.6.1.12), encoded by TTC1438 or MetaCyc_GCAT_1458_MONOMER.
- Dimethylallyl diphosphate <=> Isopentenyl diphosphate in the intracellular. Isopentenyl-diphosphate delta3-delta2-isomerase (EC 5.3.3.2), encoded by TT_P0067 or MetaCyc_GCAT_2102_MONOMER or MetaCyc_GCAT_232_MONOMER.
- Dimethylallyl diphosphate + Isopentenyl diphosphate <=> Geranyl diphosphate + diphosphate(3-) in the intracellular. GPPSYN-RXN (EC 2.5.1.1, 2.5.1.10, 2.5.1.29), encoded by TTC1986.
- 3 H(+) + Geranyl diphosphate + Isopentenyl diphosphate <=> diphosphate(3-) + (2Z,6E)-Farnesyl diphosphate in the intracellular. Z-farnesyl diphosphate synthase (EC 2.5.1.68), encoded by TTC1551.
- Geranyl diphosphate + Isopentenyl diphosphate <=> diphosphate(3-) + Farnesyl diphosphate in the intracellular. Geranyl-diphosphate:isopentenyl-diphosphate geranyltrans-transferase (EC 2.5.1.1, 2.5.1.10, 2.5.1.29), encoded by TTC1986.
- Farnesyl diphosphate + Isopentenyl diphosphate <=> diphosphate(3-) + Geranylgeranyl diphosphate in the intracellular. trans,trans-Farnesyl-diphosphate:isopentenyl-diphosphate farnesyltranstransferase (EC 2.5.1.29), encoded by TTC1986 or MetaCyc_GCAT_2030_MONOMER.
- Farnesyl diphosphate + 5 Isopentenyl diphosphate <=> 5 diphosphate(3-) + all-trans-Octaprenyl diphosphate in the intracellular. (2E,6E)-farnesyl-diphosphate:isopentenyl-diphosphate farnesyltranstransferase (adding 5 isopentenyl units) (EC 2.5.1.90), encoded by TTC1291 or MetaCyc_GCAT_1306_MONOMER.
- Farnesyl diphosphate + 8 Isopentenyl diphosphate <=> 8 diphosphate(3-) + Undecaprenyl diphosphate in the intracellular. (2E,6E)-farnesyl-diphosphate:isopentenyl-diphosphate cistransferase (adding 8 isopentenyl units) (EC 2.5.1.31), encoded by MetaCyc_GCAT_1573_MONOMER.

Genes: TTC0191, TTC0330, TTC1614, MetaCyc_GCAT_1640_MONOMER, TTC0504, MetaCyc_GCAT_515_MONOMER, TTC1815, MetaCyc_GCAT_1853_MONOMER, TTC1816, MetaCyc_GCAT_1854_MONOMER, TTC1438, MetaCyc_GCAT_1458_MONOMER, TTC1677, MetaCyc_GCAT_1710_MONOMER, TTC1983, MetaCyc_GCAT_2027_MONOMER, TT_P0067, MetaCyc_GCAT_2102_MONOMER, MetaCyc_GCAT_232_MONOMER, TTC1986, TTC1551, MetaCyc_GCAT_2030_MONOMER, TTC1291, MetaCyc_GCAT_1306_MONOMER, MetaCyc_GCAT_1573_MONOMER